unknown_taxon_SEED_model (freiburgermsu/CommScores): Taurine and hypotaurine metabolism
Organism: an organism or community that the file does not name
3 reactions and 6 genes.
The model file names no subsystems; reactions are grouped by the subsystem or pathway that their identifiers have in BiGG, VMH, KEGG or MetaCyc, so a group may be only a fragment of its pathway.

1. ATP:acetate phosphotransferase (rxn00225_c0), EC 2.7.2.1, 2.7.2.15
   ATP + Acetate <-> ADP + Acetylphosphate  (cytosol)
   Genes: LA_S10_assembly.RAST.CDS.2383 or LA_S10_assembly.RAST.CDS.2383_mRNA or LA_S10_assembly.RAST.CDS.3068

2. acetyl CoA phosphate acetyltransferase (rxn00173_c0), EC 2.3.1.8
   Phosphate + Acetyl-CoA <-> CoA + Acetylphosphate  (cytosol)
   Genes: LA_S10_assembly.RAST.CDS.2384

3. Taurine, 2-oxoglutarate:O2 oxidoreductase (sulfite-forming) (rxn03630_c0), EC 1.14.11.17
   O2 + 2-Oxoglutarate + Taurine -> CO2 + Succinate + Sulfite + Aminoacetaldehyde  (cytosol)
   Genes: LA_S10_assembly.RAST.CDS.1151 or LA_S10_assembly.RAST.CDS.1151_mRNA

Genes: LA_S10_assembly.RAST.CDS.2383, LA_S10_assembly.RAST.CDS.2383_mRNA, LA_S10_assembly.RAST.CDS.3068, LA_S10_assembly.RAST.CDS.2384, LA_S10_assembly.RAST.CDS.1151, LA_S10_assembly.RAST.CDS.1151_mRNA